Purine metabolism in Pseudothermotoga thermarum DSM 5069
Subsystem of KBase model GCF_000217815.1, a genome-scale metabolic model of Pseudothermotoga thermarum DSM 5069. It holds 48 reactions and 29 genes.
The model file names no subsystems; reactions are grouped by the subsystem or pathway that their identifiers have in BiGG, VMH, KEGG or MetaCyc, so a group may be only a fragment of its pathway.

1. ATP:AMP phosphotransferase (rxn00097_c0), EC 2.7.4.3
   ATP + AMP + H+ ⇌ 2 ADP  (cytosol)
   Genes: THETH_RS03650

2. 1-(5-Phospho-D-ribosyl)-5-amino-4-imidazolecarboxylate carboxy-lyase (rxn02938_c0), EC 4.1.1.21
   H+ + 5'-Phosphoribosyl-4-carboxy-5-aminoimidazole → CO2 + AIR  (cytosol)
   Genes: (THETH_RS00950 and THETH_RS02290) or THETH_RS00950 or THETH_RS02290

3. 2-(Formamido)-N1-(5-phosphoribosyl)acetamidine cyclo-ligase (ADP-forming) (rxn02937_c0), EC 6.3.3.1
   ATP + 5'-Phosphoribosylformylglycinamidine ⇌ ADP + Phosphate + H+ + AIR  (cytosol)
   Genes: THETH_RS02320

4. 2'-Deoxyguanosine 5'-triphosphate:oxydized-thioredoxin 2'-oxidoreductase (rxn05234_c0), EC 1.17.4.2
   GTP + trdrd → H2O + dGTP + trdox  (cytosol)
   Genes: THETH_RS01180

5. rxn04457 (rxn04457_c0)
   5-Hydroxy-2-oxo-4-ureido-2,5-dihydro-1H-imidazole-5-carboxylate → CO2 + (R)-Allantoin  (cytosol)

6. 5-phosphoribosylamine:diphosphate phospho-alpha-D-ribosyltransferase (glutamate-amidating) (rxn00790_c0), EC 2.4.2.14
   H2O + L-Glutamine + PRPP → PPi + L-Glutamate + H+ + 5-Phosphoribosylamine  (cytosol)
   Genes: THETH_RS02315

7. 5-Phospho-D-ribosylamine:glycine ligase (ADP-forming) (rxn02895_c0), EC 6.3.4.13
   ATP + Glycine + 5-Phosphoribosylamine → ADP + Phosphate + H+ + GAR  (cytosol)
   Genes: THETH_RS02335

8. 10-Formyltetrahydrofolate:5'-phosphoribosylglycinamide formyltransferase (rxn03004_c0), EC 2.1.2.2
   10-Formyltetrahydrofolate + GAR ⇌ H+ + Tetrahydrofolate + N-Formyl-GAR  (cytosol)
   Genes: THETH_RS02325

9. 10-Formyltetrahydrofolate:5'-phosphoribosyl-5-amino-4-imidazolecarboxamide formyltransferase (rxn03137_c0), EC 2.1.2.3
   10-Formyltetrahydrofolate + AICAR ⇌ Tetrahydrofolate + FAICAR  (cytosol)
   Genes: THETH_RS02330 and THETH_RS03435

10. IMP 1,2-hydrolase (decyclizing) (rxn00832_c0), EC 2.1.2.3, 3.5.4.10
   H2O + IMP ⇌ FAICAR  (cytosol)
   Genes: THETH_RS02330 and THETH_RS03435

11. 5'-Phosphoribosylformylglycinamide:L-glutamine amido-ligase (ADP-forming) (rxn03084_c0), EC 6.3.5.3
   H2O + ATP + L-Glutamine + N-Formyl-GAR → ADP + Phosphate + L-Glutamate + H+ + 5'-Phosphoribosylformylglycinamidine  (cytosol)
   Genes: THETH_RS02300 and THETH_RS02310 and THETH_RS02305

12. Adenosine 5'-monophosphate phosphohydrolase (rxn00132_c0), EC 3.1.3.5
   H2O + AMP → Phosphate + Adenosine  (cytosol)
   Genes: THETH_RS08005

13. Adenosine ribohydrolase (rxn00927_c0), EC 3.2.2.1, 3.2.2.7, 3.2.2.8
   H2O + Adenosine ⇌ D-Ribose + Adenine  (cytosol)
   Genes: THETH_RS06155

14. Xanthosine ribohydrolase (rxn01545_c0), EC 3.2.2.1, 3.2.2.8
   H2O + Xanthosine ⇌ D-Ribose + XAN  (cytosol)
   Genes: THETH_RS06155

15. Inosine ribohydrolase (rxn01299_c0), EC 3.2.2.1, 3.2.2.2, 3.2.2.8
   H2O + Inosine ⇌ D-Ribose + HYXN  (cytosol)
   Genes: THETH_RS06155

16. Guanosine ribohydrolase (rxn01226_c0), EC 3.2.2.1, 3.2.2.8
   H2O + Guanosine ⇌ D-Ribose + Guanine  (cytosol)
   Genes: THETH_RS06155

17. guanosine:phosphate alpha-D-ribosyltransferase (rxn01548_c0), EC 2.4.2.1, 2.4.2.15
   Phosphate + Guanosine ⇌ Guanine + Ribose 1-phosphate  (cytosol)
   Genes: THETH_RS04565

18. GMP:diphosphate 5-phospho-alpha-D-ribosyltransferase (rxn00915_c0), EC 2.4.2.22, 2.4.2.7, 2.4.2.8
   PRPP + Guanine → PPi + H+ + GMP  (cytosol)
   Genes: THETH_RS00060

19. Guanosine 5'-monophosphate phosphohydrolase (rxn00913_c0), EC 3.1.3.5
   H2O + GMP → Phosphate + Guanosine  (cytosol)
   Genes: THETH_RS08005

20. ATP:GMP phosphotransferase (rxn00239_c0), EC 2.7.4.8
   ATP + H+ + GMP ⇌ ADP + GDP  (cytosol)
   Genes: THETH_RS00295

21. Deoxyguanosine:orthophosphate ribosyltransferase (rxn01446_c0), EC 2.4.2.1, 2.4.2.4
   Phosphate + Deoxyguanosine ⇌ Guanine + deoxyribose-1-phosphate  (cytosol)
   Genes: THETH_RS04565

22. Deoxyadenosine:orthophosphate ribosyltransferase (rxn01859_c0), EC 2.4.2.1
   Phosphate + Deoxyadenosine ⇌ Adenine + deoxyribose-1-phosphate  (cytosol)
   Genes: THETH_RS04565

23. AMP:diphosphate phospho-D-ribosyltransferase (rxn00139_c0), EC 2.4.2.7, 2.4.2.8
   PRPP + Adenine → PPi + AMP + H+  (cytosol)
   Genes: THETH_RS01665

24. Adenosine:phosphate alpha-D-ribosyltransferase (rxn01138_c0), EC 2.4.2.1
   Phosphate + Adenosine ⇌ Adenine + Ribose 1-phosphate  (cytosol)
   Genes: THETH_RS04565

25. inosine:phosphate alpha-D-ribosyltransferase (rxn01358_c0), EC 2.4.2.1, 2.4.2.15
   Phosphate + Inosine ⇌ HYXN + Ribose 1-phosphate  (cytosol)
   Genes: THETH_RS04565

26. IMP:diphosphate phospho-D-ribosyltransferase (rxn00836_c0), EC 2.4.2.8
   PRPP + HYXN → PPi + H+ + IMP  (cytosol)
   Genes: THETH_RS00060

27. IMP:L-aspartate ligase (GDP-forming) (rxn00838_c0), EC 6.3.4.4
   GTP + L-Aspartate + IMP → Phosphate + GDP + 2 H+ + Adenylosuccinate  (cytosol)
   Genes: THETH_RS09385

28. N6-(1,2-dicarboxyethyl)AMP AMP-lyase (fumarate-forming) (rxn00800_c0), EC 4.3.2.2
   Adenylosuccinate ⇌ AMP + Fumarate  (cytosol)
   Genes: THETH_RS09380

29. 1-(5'-Phosphoribosyl)-5-amino-4-(N-succinocarboxamide)-imidazole AMP-lyase (rxn03136_c0), EC 4.3.2.2
   SAICAR ⇌ H+ + Fumarate + AICAR  (cytosol)
   Genes: THETH_RS09380

30. Inosine 5'-monophosphate phosphohydrolase (rxn00831_c0), EC 3.1.3.5, 3.1.3.99
   H2O + IMP → Phosphate + Inosine  (cytosol)
   Genes: THETH_RS08005

31. IMP:NAD+ oxidoreductase (rxn00834_c0), EC 1.1.1.205
   H2O + NAD + IMP ⇌ NADH + H+ + XMP  (cytosol)
   Genes: THETH_RS04305

32. Xanthosine 5'-phosphate phosphohydrolase (rxn01961_c0), EC 3.1.3.5
   H2O + XMP → Phosphate + Xanthosine  (cytosol)
   Genes: THETH_RS08005

33. Xanthosine:orthophosphate ribosyltransferase (rxn01649_c0), EC 2.4.2.-, 2.4.2.1
   Phosphate + Xanthosine ⇌ XAN + Ribose 1-phosphate  (cytosol)
   Genes: THETH_RS04565

34. XMP:pyrophosphate phosphoribosyltransferase (rxn01544_c0), EC 2.4.2.22, 2.4.2.8
   PRPP + XAN → PPi + H+ + XMP  (cytosol)
   Genes: THETH_RS00060

35. Xanthosine-5'-phosphate:L-glutamine amido-ligase (AMP-forming) (rxn00917_c0), EC 6.3.5.2
   H2O + ATP + L-Glutamine + XMP → PPi + AMP + L-Glutamate + 3 H+ + GMP  (cytosol)

36. Deoxyinosine:orthophosphate ribosyltransferase (rxn01985_c0), EC 2.4.2.1, 2.4.2.4
   Phosphate + Deoxyinosine ⇌ HYXN + deoxyribose-1-phosphate  (cytosol)
   Genes: THETH_RS04565

37. 1-(5-Phosphoribosyl)-5-amino-4-carboxyimidazole:L-aspartate ligase (ADP-forming) (rxn03147_c0), EC 6.3.2.6
   ATP + L-Aspartate + 5'-Phosphoribosyl-4-carboxy-5-aminoimidazole → ADP + Phosphate + H+ + SAICAR  (cytosol)
   Genes: THETH_RS02295

38. ADPribose ribophosphohydrolase (rxn00775_c0), EC 3.6.1.-, 3.6.1.13, 3.6.1.21
   H2O + ADPribose → AMP + 2 H+ + ribose-5-phosphate  (cytosol)
   Genes: THETH_RS09975

39. ATP:GTP 3'-diphosphotransferase (rxn00303_c0), EC 2.7.6.5
   ATP + GTP ⇌ AMP + 2 H+ + Guanosine 5'-triphosphate,3'-diphosphate  (cytosol)
   Genes: THETH_RS05335

40. ATP diphosphate-lyase (cyclizing; 3',5'-cyclic-AMP-forming) (rxn00065_c0), EC 4.6.1.1
   ATP → PPi + H+ + cAMP  (cytosol)
   Genes: THETH_RS09515 or THETH_RS09515

41. ATP:carbamate phosphotransferase (rxn00114_c0), EC 2.7.2.2
   ATP + CO2 + NH3 ⇌ ADP + 2 H+ + Carbamoylphosphate  (cytosol)
   Genes: THETH_RS07415

42. 2'-Deoxyadenosine 5'-triphosphate:oxydized-thioredoxin 2'-oxidoreductase (rxn05232_c0), EC 1.17.4.2
   ATP + trdrd → H2O + dATP + trdox  (cytosol)
   Genes: THETH_RS01180

43. 2'-Deoxyguanosine 5'-monophosphate phosphohydrolase (rxn01445_c0), EC 3.1.3.5
   H2O + dGMP → Phosphate + Deoxyguanosine  (cytosol)
   Genes: THETH_RS08005

44. ATP:deoxyguanosine 5'-phosphotransferase (rxn01444_c0), EC 2.7.1.113
   ATP + Deoxyguanosine ⇌ ADP + H+ + dGMP  (cytosol)
   Genes: THETH_RS10175 and THETH_RS10180

45. ATP:(d)GMP phosphotransferase (rxn01509_c0), EC 2.7.4.12, 2.7.4.8
   ATP + H+ + dGMP ⇌ ADP + dGDP  (cytosol)
   Genes: THETH_RS00295

46. ATP:deoxyadenosine 5'-phosphotransferase (rxn01508_c0), EC 2.7.1.76
   ATP + Deoxyadenosine ⇌ ADP + H+ + dAMP  (cytosol)
   Genes: THETH_RS10175 and THETH_RS10180

47. ATP:dAMP phosphotransferase (rxn01127_c0), EC 2.7.4.11, 2.7.4.3
   ATP + H+ + dAMP ⇌ ADP + dADP  (cytosol)
   Genes: THETH_RS03650

48. 2'-Deoxyadenosine 5'-monophosphate phosphohydrolase (rxn01507_c0), EC 3.1.3.5
   H2O + dAMP → Phosphate + Deoxyadenosine  (cytosol)
   Genes: THETH_RS08005